Cardiolipin Biosynthesis CL(i-15:0/18:2(9Z,11Z)/25:0/25:0) (SMP0242423)

Organism: Homo sapiens
Category: Metabolite Pathway / Metabolic

Description
Cardiolipin (CL) is an important component of the inner mitochondrial membrane where it constitutes about 20% of the total lipid composition. It is essential for the optimal function of numerous enzymes that are involved in mitochondrial energy metabolism (Wikipedia). Cardiolipin biosynthesis occurs mainly in the mitochondria, but there also exists an alternative synthesis route for CDP-diacylglycerol that takes place in the endoplasmic reticulum. This second route may supplement this pathway. All membrane-localized enzymes are coloured dark green in the image. First, dihydroxyacetone phosphate (or glycerone phosphate) from glycolysis is used by the cytosolic enzyme glycerol-3-phosphate dehydrogenase [NAD(+)] to synthesize sn-glycerol 3-phosphate. Second, the mitochondrial outer membrane enzyme glycerol-3-phosphate acyltransferase esterifies an acyl-group to the sn-1 position of sn-glycerol 3-phosphate to form 1-acyl-sn-glycerol 3-phosphate (lysophosphatidic acid or LPA). Third, the enzyme 1-acyl-sn-glycerol-3-phosphate acyltransferase converts LPA into phosphatidic acid (PA or 1,2-diacyl-sn-glycerol 3-phosphate) by esterifying an acyl-group to the sn-2 position of the glycerol backbone. PA is then transferred to the inner mitochondrial membrane to continue cardiolipin synthesis. Fourth, magnesium-dependent phosphatidate cytidylyltransferase catalyzes the conversion of PA into CDP-diacylglycerol. Fifth, CDP-diacylglycerol--glycerol-3-phosphate 3-phosphatidyltransferase synthesizes phosphatidylglycerophosphate (PGP). Sixth, phosphatidylglycerophosphatase and protein-tyrosine phosphatase dephosphorylates PGP to form phosphatidylglycerol (PG). Last, cardiolipin synthase catalyzes the synthesis of cardiolipin by transferring a phosphatidyl group from a second CDP-diacylglycerol to PG. It requires a divalent metal cation cofactor.

Proteins
Glycerol-3-phosphate dehydrogenase [NAD(+)], cytoplasmic (GPD1, P21695); 1-Acyl-sn-glycerol-3-phosphate acyltransferase epsilon (AGPAT5, Q9NUQ2); Phosphatidate cytidylyltransferase 2 (CDS2, O95674); CDP-diacylglycerol--glycerol-3-phosphate 3-phosphatidyltransferase, mitochondrial (PGS1, Q32NB8); Phosphatidylglycerophosphatase and protein-tyrosine phosphatase 1 (PTPMT1, Q8WUK0); Cardiolipin synthase (CRLS1, Q9UJA2); Glycerol-3-phosphate acyltransferase

Genes in the diagram
GPAM

Metabolites
(9Z,11Z)-Octadecadienoyl-CoA; CDP-DG(25:0/25:0); CDP-DG(i-15:0/18:2(9Z,11Z)); Coenzyme A; Cytidine monophosphate; Cytidine triphosphate; Dihydroxyacetone phosphate; Glycerol 3-phosphate; Hydrogen Ion; Isopentadecanoyl-CoA; LysoPA(i-15:0/0:0); NAD; NADH; PG(16:0/16:0); Phosphate; Pyrophosphate; Water

Reactions among these elements
1. Dihydroxyacetone phosphate + NADH => Glycerol 3-phosphate + NAD; enzyme: Glycerol-3-phosphate dehydrogenase [NAD(+)], cytoplasmic (GPD1)
2. Isopentadecanoyl-CoA + Glycerol 3-phosphate => Coenzyme A + LysoPA(i-15:0/0:0); enzyme: Glycerol-3-phosphate acyltransferase

References
PMID 16678169, PMID 21173190, PMID 22409430, PMID 18238778, PMID 24549054, PMID 7772607, PMID 14702039, PMID 17974005